Vitamin B6 metabolism in Streptococcus agalactiae STIR CD 21
Subsystem of AGORA2 Streptococcus agalactiae STIR CD 21, a genome-scale metabolic model of Streptococcus agalactiae STIR CD 21, version 2.01. It holds 6 reactions and 5 genes.

- Glyceraldehyde 3-phosphate + L-glutamine + D-ribulose 5-phosphate(2-) => L-glutamate + 3 Water + proton + hydrogenphosphate + Pyridoxal 5-phosphate in the cytosol. Pyridoxine biosynthesis glutamine amidotransferase (EC 2.4.2.-), no gene assigned. MetaNetX MNXR79873.
- L-glutamate + 2-Oxo-3-hydroxy-4-phosphobutanoate <=> 2-Oxoglutarate + O-Phospho-4-hydroxy-L-threonine in the cytosol. O-Phospho-4-hydroxy-L-threonine:2-oxoglutarate aminotransferase (EC 2.6.1.52), encoded by 1154849.3.441.peg. MetaNetX MNXR32039.
- Water + O-Phospho-4-hydroxy-L-threonine => 4-Hydroxy-L-threonine + hydrogenphosphate in the cytosol. 4-Hydroxy-L-threonine synthase (EC 4.2.3.1), encoded by WP_001029137.1 or SAG0125_RS116350. MetaNetX MNXR239.
- ATP + Pyridoxamine => ADP + proton + Pyridoxamine 5-phosphate in the cytosol. Pyridoxamine Kinase (EC 2.7.1.35), encoded by WP_001220331.1 or SAG0125_RS121555. Rhea 25107; KEGG R02493; MetaNetX MNXR103357.
- ATP + Pyridoxal => ADP + proton + Pyridoxal 5-phosphate in the cytosol. Pyridoxal Kinase (EC 2.7.1.35), encoded by SAG0125_RS121555 or WP_001220331.1. Rhea 10227; KEGG R00174; MetaNetX MNXR103361.
- ATP + Pyridoxine => ADP + proton + Pyridoxine 5-phosphate in the cytosol. Pyridoxine Kinase (EC 2.7.1.35), encoded by WP_001220331.1 or SAG0125_RS121555. Rhea 25111; KEGG R01909; MetaNetX MNXR103362.